AGORA 1.03 Enterobacteriaceae bacterium 9_2_54FAA: Pentose phosphate pathway
Organism: Enterobacteriaceae bacterium 9_2_54FAA
26 reactions and 38 genes.

1. Deoxyribokinase, EC 2.7.1.15
   ATP + 2-deoxy-D-ribose -> 2-deoxy-D-ribose 5-phosphate(2-) + ADP + proton  (cytosol)
   Genes: 469613.3.peg.2786 or 469613.3.peg.3965

2. 2-Deoxy-D-ribose-5-phosphate acetaldehyde-lyase
   2-deoxy-D-ribose 5-phosphate(2-) <-> acetaldehyde + Glyceraldehyde 3-phosphate  (cytosol)
   Genes: 469613.3.peg.3100

3. 2-dehydro-3-deoxy-D-gluconate-6-phosphate
   2-Dehydro-3-deoxy-D-gluconate 6-phosphate <-> Glyceraldehyde 3-phosphate + pyruvate  (cytosol)
   Genes: 469613.3.peg.1909

4. Transaldolase, EC 2.2.1.2
   Glyceraldehyde 3-phosphate + Sedoheptulose 7-phosphate <-> D-Erythrose 4-phosphate + D-Fructose 6-phosphate  (cytosol)
   Genes: 469613.3.peg.1749 or 469613.3.peg.2460 or 469613.3.peg.3857 or 469613.3.peg.4215

5. Sedoheptulose 1,7-bisphosphate D-glyceraldehyde-3-phosphate-lyase, EC 4.1.2, 4.1.2.13
   Sedoheptulose 1,7-bisphosphate <-> Dihydroxyacetone phosphate + D-Erythrose 4-phosphate  (cytosol)
   Genes: 469613.3.peg.2403 or 469613.3.peg.3135

6. Transketolase, EC 2.2.1.1
   D-Erythrose 4-phosphate + D-xylulose 5-phosphate(2-) <-> D-Fructose 6-phosphate + Glyceraldehyde 3-phosphate  (cytosol)
   Genes: 469613.3.peg.3131 or 469613.3.peg.3863 or (469613.3.peg.990 and 469613.3.peg.991)

7. Transketolase, EC 2.2.1.1
   alpha-D-Ribose 5-phosphate + D-xylulose 5-phosphate(2-) <-> Glyceraldehyde 3-phosphate + Sedoheptulose 7-phosphate  (cytosol)
   Genes: 469613.3.peg.3131 or 469613.3.peg.3863 or (469613.3.peg.990 and 469613.3.peg.991)

8. ATPSedoheptulose 7-phosphate 1-phosphotransferase, EC 2.7.1, 2.7.1.11
   ATP + Sedoheptulose 7-phosphate -> ADP + proton + Sedoheptulose 1,7-bisphosphate  (cytosol)
   Genes: 469613.3.peg.4096

9. 2-Deoxy-D-Ribose 1-Phosphate 1, 5-Phosphomutase Ec:5.4.2.7
   2-Deoxy-D-ribose 1-phosphate <-> 2-deoxy-D-ribose 5-phosphate(2-)  (cytosol)
   Genes: 469613.3.peg.3102

10. D-Glucono-1,5-lactone lactonohydrolase
   Gluconolactone + Water <-> D-gluconate + proton  (cytosol)
   Genes: 469613.3.peg.3586

11. gluconate 2-dehydrogenase (acceptor)
   Flavin adenine dinucleotide oxidized + D-gluconate -> 2-Dehydro-D-gluconate + Flavin adenine dinucleotide reduced  (cytosol)
   Genes: (469613.3.peg.1956 and 469613.3.peg.1957 and 469613.3.peg.1958) or (469613.3.peg.606 and 469613.3.peg.607 and 469613.3.peg.608) or (469613.3.peg.892 and 469613.3.peg.893)

12. D-gluconate:NAPD oxidoreductase
   D-gluconate + Nicotinamide adenine dinucleotide phosphate <-> 2-Dehydro-D-gluconate + proton + Nicotinamide adenine dinucleotide phosphate - reduced  (cytosol)
   Genes: 469613.3.peg.1872

13. gluconokinase, EC 2.7.1.12
   ATP + D-gluconate -> 6-Phospho-D-gluconate + ADP + proton  (cytosol)
   Genes: 469613.3.peg.2159 or 469613.3.peg.2487 or 469613.3.peg.4195

14. 6-phosphogluconate dehydratase, EC 4.2.1.12
   6-Phospho-D-gluconate -> 2-Dehydro-3-deoxy-D-gluconate 6-phosphate + Water  (cytosol)
   Genes: 469613.3.peg.1908

15. Phosphogluconate Dehydrogenase, EC 1.1.1.351, 1.1.1.44
   6-Phospho-D-gluconate + Nicotinamide adenine dinucleotide phosphate -> carbon dioxide + Nicotinamide adenine dinucleotide phosphate - reduced + D-ribulose 5-phosphate(2-)  (cytosol)
   Genes: 469613.3.peg.2620

16. Ribulose 5-Phosphate 3-Epimerase, EC 5.1.3.1
   D-ribulose 5-phosphate(2-) <-> D-xylulose 5-phosphate(2-)  (cytosol)
   Genes: 469613.3.peg.3734

17. Ribose-5-Phosphate Isomerase, EC 5.3.1.6
   alpha-D-Ribose 5-phosphate <-> D-ribulose 5-phosphate(2-)  (cytosol)
   Genes: 469613.3.peg.3140

18. beta-D-Glucose-6-phosphateNADP+ 1-oxoreductase, EC 1.1.1.363, 1.1.1.49
   beta-D-glucose 6-phosphate + Nicotinamide adenine dinucleotide phosphate <-> 6-phospho-D-glucono-1,5-lactone + proton + Nicotinamide adenine dinucleotide phosphate - reduced  (cytosol)
   Genes: 469613.3.peg.1906

19. Glucose 6-Phosphate Dehydrogenase, EC 1.1.1.363, 1.1.1.49
   D-Glucose 6-phosphate + Nicotinamide adenine dinucleotide phosphate <-> 6-phospho-D-glucono-1,5-lactone + proton + Nicotinamide adenine dinucleotide phosphate - reduced  (cytosol)
   Genes: 469613.3.peg.1906

20. 6-Phosphogluconolactonase, EC 3.1.1.31
   6-phospho-D-glucono-1,5-lactone + Water -> 6-Phospho-D-gluconate + proton  (cytosol)
   Genes: 469613.3.peg.1907

21. Phosphopentomutase, EC 5.4.2, 5.4.2.2, 5.4.2.7
   alpha-D-Ribose 1-phosphate <-> alpha-D-Ribose 5-phosphate  (cytosol)
   Genes: 469613.3.peg.3102

22. Phosphoribosylpyrophosphate Synthetase, EC 2.7.6.1
   ATP + alpha-D-Ribose 5-phosphate <-> AMP + proton + 5-Phospho-alpha-D-ribose 1-diphosphate  (cytosol)
   Genes: 469613.3.peg.1855

23. Ribokinase, EC 2.7.1.15
   ATP + D-ribose -> ADP + proton + alpha-D-Ribose 5-phosphate  (cytosol)
   Genes: 469613.3.peg.2786 or 469613.3.peg.3965

24. D-Ribulokinase
   ATP + D-ribulose -> ADP + proton + D-ribulose 5-phosphate(2-)  (cytosol)
   Genes: 469613.3.peg.2203

25. L-ribulokinase (L-ribulose), EC 2.7.1.16
   ATP + L-Ribulose -> ADP + proton + L-Ribulose 5-phosphate  (cytosol)
   Genes: 469613.3.peg.2203

26. Xylulokinase, EC 2.7.1.17
   ATP + D-xylulose -> ADP + proton + D-xylulose 5-phosphate(2-)  (cytosol)
   Genes: 469613.3.peg.3889